Nicotinate and nicotinamide metabolism in Chlamydophila psittaci (strain ATCC VR-125 / 6BC)
Subsystem of Path2Models BMID000000140742, a genome-scale metabolic model of Chlamydophila psittaci (strain ATCC VR-125 / 6BC). It holds 2 reactions and 2 genes.
The model assigns no subsystems; reactions are grouped by the KEGG pathway of their KEGG reaction, so a group may be only a fragment of its pathway. Arrows are two-way because the pipeline did not curate directions.

reaction | equation | compartment | EC | gene rule | PMID
MNXR3870_i: Nicotinate D-ribonucleotide phosphohydrolase | nicotinate beta-D-ribonucleotide + H2O <-> beta-D-ribosylnicotinate + phosphate | intracellular | 3.1.3.5 | CPSIT_0563 | -
MNXR15016_i: Nicotinamide ribonucleotide phosphohydrolase | H2O + beta-nicotinamide D-ribonucleotide <-> beta-nicotinamide D-riboside + phosphate | intracellular | 3.1.3.5 | CPSIT_0563 or MetaCyc_GC1A_415_MONOMER | -